AGORA2 Escherichia coli KTE150: Plant polysaccharide degradation
Organism: Escherichia coli KTE150
5 reactions and 4 genes.

reaction | equation | compartment | EC | gene rule | PMID
UDP-apiose:apigenin 7-O-beta-D-glucoside 2-O-beta-D-apiofuranosyltransferase | Apigenin 7-O-beta-D-glucoside + UDP-apiose <-> Apigenin 7-O-[beta-D-apiosyl-(1->2)-beta-D-glucoside] + H+ + UDP | cytosol | - | WK9_RS20355 | -
ATP:L-arabinose 1-phosphotransferase | L-arabinose + ATP <-> ADP + beta-L-Arabinose 1-phosphate | cytosol | - | WK9_RS02945 or WP_000144100.1 | -
a-galactosidase (melibiose) | H2O + Melibiose -> D-Galactose + D-glucose | cytosol | 3.2.1.22 | WK9_RS01750 | -
a-galactosidase (stachyose) | H2O + Stachyose <-> D-Galactose + Raffinose | cytosol | 3.2.1.22 | WK9_RS01750 | -
Raffinose galactohydrolase | H2O + Raffinose -> D-Galactose + Sucrose | cytosol | 3.2.1.22 | WK9_RS01750 | -

Genes: WK9_RS20355, WK9_RS02945, WP_000144100.1, WK9_RS01750